Metabolic pathways - Bacillus sp. E25 (part 6 of 8)
KEGG pathway baez01100
Organism: Bacillus sp. E25 (Prokaryotes > Bacteria > Bacilli > Bacillus)
Projected from a reference pathway through KEGG orthologs, so not all of it need apply to this organism.

Further reactions
* L-erythro-4-Hydroxyglutamate <=> L-1-Pyrroline-3-hydroxy-5-carboxylate. L-1-Pyrroline-3-hydroxy-5-carboxylate + NADP+ + 2 H2O <=> L-erythro-4-Hydroxyglutamate + NADPH + H+ (R04445, EC 1.2.1.88). Catalysed by 1-pyrroline-5-carboxylate dehydrogenase: pruA.
* L-erythro-4-Hydroxyglutamate <=> L-4-Hydroxyglutamate semialdehyde. L-erythro-4-Hydroxyglutamate + NADH + H+ <=> L-4-Hydroxyglutamate semialdehyde + NAD+ + H2O (R05051, EC 1.2.1.88). Catalysed by 1-pyrroline-5-carboxylate dehydrogenase: pruA.
* (4R)-4-Hydroxy-2-oxoglutarate <=> L-erythro-4-Hydroxyglutamate. D-Aspartate + (4R)-4-Hydroxy-2-oxoglutarate <=> Oxaloacetate + L-erythro-4-Hydroxyglutamate (R05053, EC 2.6.1.21). Catalysed by D-alanine transaminase: dat (DPQ26_11210), DPQ26_29105.
* Glyoxylate <=> Glycolate. Glycolate + Acceptor <=> Glyoxylate + Reduced acceptor (R00476, EC 1.1.99.14). Catalysed by glycolate dehydrogenase FAD-linked subunit: glcD; glycolate dehydrogenase iron-sulfur subunit: DPQ26_06935.
* Pyridoxine <=> Pyridoxine phosphate. ATP + Pyridoxine <=> ADP + Pyridoxine phosphate (R01909, EC 2.7.1.35). Catalysed by pyridoxine kinase: DPQ26_30035.
* Glycine <=> L-2-Amino-3-oxobutanoic acid. Acetyl-CoA + Glycine <=> CoA + L-2-Amino-3-oxobutanoic acid (R00371, EC 2.3.1.29). Catalysed by glycine C-acetyltransferase: DPQ26_03405.
* Ammonia <=> Hydroxylamine. Ammonia + NAD+ + H2O <=> Hydroxylamine + NADH + H+ (R00143, EC 1.7.99.1). Catalysed by hydroxylamine reductase: DPQ26_19910.
* Ammonia <=> Carbamoyl phosphate. ATP + Ammonia + HCO3- <=> ADP + Carbamoyl phosphate + H2O (R00150, EC 2.7.2.2). Catalysed by carbamate kinase: arcC (DPQ26_02375).
* L-Aspartate <=> D-Aspartate (R00491, EC 5.1.1.13). Catalysed by aspartate racemase: DPQ26_14440.
* Acetate <=> Acetyl adenylate. ATP + Acetate <=> Diphosphate + Acetyl adenylate (R00316, EC 6.2.1.1). Catalysed by acetyl-CoA synthetase: DPQ26_13990, DPQ26_26115, DPQ26_26215.
* Acetyl adenylate <=> Acetyl-CoA. Acetyl adenylate + CoA <=> AMP + Acetyl-CoA (R00236, EC 6.2.1.1). Catalysed by acetyl-CoA synthetase: DPQ26_13990, DPQ26_26115, DPQ26_26215.
* Acetaldehyde <=> Acetate. Acetaldehyde + NAD+ + H2O <=> Acetate + NADH + H+ (R00710, EC 1.2.1.3). Catalysed by aldehyde dehydrogenase (NAD+): DPQ26_06880, DPQ26_15580, DPQ26_20595.
* Acetaldehyde <=> Phosphonoacetaldehyde. Phosphonoacetaldehyde + H2O <=> Acetaldehyde + Orthophosphate (R00747, EC 3.11.1.1). Catalysed by phosphonoacetaldehyde hydrolase: DPQ26_07080.
* Pyruvate <=> (R)-Lactate. (R)-Lactate + 2 Ferricytochrome c <=> Pyruvate + 2 Ferrocytochrome c + 2 H+ (R00197, EC 1.1.2.4). Catalysed by D-lactate dehydrogenase (cytochrome): DPQ26_20220.
* Pyruvate <=> Acetyl-CoA. Acetyl-CoA + Formate <=> CoA + Pyruvate (R00212, EC 2.3.1.54). Catalysed by formate C-acetyltransferase: pflB (DPQ26_02800).
* Pyruvate <=> (S)-Lactate. (S)-Lactate + NAD+ <=> Pyruvate + NADH + H+ (R00703, EC 1.1.1.27). Catalysed by L-lactate dehydrogenase: DPQ26_09735, DPQ26_18640, DPQ26_27340, DPQ26_27965.
* Pyruvate <=> L-Cysteine. L-Cysteine + H2O <=> Hydrogen sulfide + Pyruvate + Ammonia (R00782, EC 4.4.1.1, 4.4.1.13). Catalysed by cysteine-S-conjugate beta-lyase: metC; cysteine-S-conjugate beta-lyase: DPQ26_27510; cystathionine gamma-lyase / homocysteine desulfhydrase: DPQ26_24790.
* L-Cystine <=> Thiocysteine. L-Cystine + H2O <=> Pyruvate + Ammonia + Thiocysteine (R02408, EC 4.4.1.1, 4.4.1.13). Catalysed by cysteine-S-conjugate beta-lyase: metC; cysteine-S-conjugate beta-lyase: DPQ26_27510; cystathionine gamma-lyase / homocysteine desulfhydrase: DPQ26_24790.
* L-Cysteate <=> 3-Sulfopyruvate. L-Cysteate + 2-Oxoglutarate <=> 3-Sulfopyruvate + L-Glutamate (R02433, EC 2.6.1.1). Catalysed by aspartate aminotransferase: DPQ26_08135.
* Pyruvate <=> D-Alanine. D-Alanine + 2-Oxoglutarate <=> Pyruvate + D-Glutamate (R01148, EC 2.6.1.21). Catalysed by D-alanine transaminase: dat, DPQ26_29105.
* D-Alanine <=> D-Alanyl-D-alanine. ATP + 2 D-Alanine <=> ADP + Orthophosphate + D-Alanyl-D-alanine (R01150, EC 6.3.2.4). Catalysed by D-alanine-D-alanine ligase: DPQ26_01650, DPQ26_14305.
* D-Alanine <=> O-D-Alanyl-poly(ribitol phosphate). ATP + D-Alanine + Poly(ribitol phosphate) <=> AMP + Diphosphate + O-D-Alanyl-poly(ribitol phosphate) (R02718, EC 6.1.1.13). Catalysed by D-alanine--poly(phosphoribitol) ligase subunit 1: DPQ26_07295; D-alanine--poly(phosphoribitol) ligase subunit 2: DPQ26_07285.
* Pyruvate <=> D-Alanine. D-Amino acid + Pyruvate <=> 2-Oxo acid + D-Alanine (R01344, EC 2.6.1.21). Catalysed by D-alanine transaminase: dat, DPQ26_29105.
* Pyruvate <=> Mercaptopyruvate. Mercaptopyruvate + Thioredoxin <=> Hydrogen sulfide + Pyruvate + Thioredoxin disulfide (R03105, EC 2.8.1.2). Catalysed by thiosulfate/3-mercaptopyruvate sulfurtransferase: DPQ26_08280.
* L-Cysteine <=> D-Cysteine (R00903, EC 5.1.1.10). Catalysed by amino-acid racemase: DPQ26_11050, DPQ26_26685.
* D-Cysteine <=> Pyruvate. D-Cysteine + H2O <=> Hydrogen sulfide + Ammonia + Pyruvate (R01874, EC 4.4.1.15). Catalysed by D-cysteine desulfhydrase: DPQ26_18880.
* 3-Sulfinylpyruvate <=> 3-Sulfino-L-alanine. 3-Sulfino-L-alanine + 2-Oxoglutarate <=> 3-Sulfinylpyruvate + L-Glutamate (R02619, EC 2.6.1.1). Catalysed by aspartate aminotransferase: DPQ26_08135.
* L-Cysteine + [Enzyme]-cysteine <=> [Enzyme]-S-sulfanylcysteine. [Enzyme]-cysteine + L-Cysteine <=> [Enzyme]-S-sulfanylcysteine + L-Alanine (R07460, EC 2.8.1.7). Catalysed by cysteine desulfurase: DPQ26_24920, DPQ26_25090, DPQ26_26130.
* Taurine <=> Sulfoacetaldehyde. Taurine + Pyruvate <=> Sulfoacetaldehyde + L-Alanine (R05652, EC 2.6.1.77). Catalysed by taurine-pyruvate aminotransferase: DPQ26_08470.
* Mercaptopyruvate <=> L-Cysteine. L-Cysteine + 2-Oxoglutarate <=> Mercaptopyruvate + Glutamate (R00896, EC 2.6.1.1). Catalysed by aspartate aminotransferase: DPQ26_08135.
* Phosphoenolpyruvate <=> Pyruvate. Nucleoside triphosphate + Pyruvate <=> NDP + Phosphoenolpyruvate (R02320, EC 2.7.1.40). Catalysed by pyruvate kinase: DPQ26_19470, pyk.
* Oxaloacetate <=> L-Aspartate. L-Aspartate + H2O + Oxygen <=> Oxaloacetate + Ammonia + Hydrogen peroxide (R00357, EC 1.4.3.16, 1.4.3.2). Catalysed by L-aspartate oxidase: DPQ26_25085; L-amino-acid oxidase: DPQ26_09740, DPQ26_10200.
* 2-Oxoglutarate <=> Succinyl-CoA. 2-Oxoglutarate + CoA + NAD+ <=> Succinyl-CoA + CO2 + NADH + H+ (R08549, EC 1.2.1.105). Catalysed by 2-oxoglutarate dehydrogenase E1 component: DPQ26_06780; dihydrolipoyl dehydrogenase: lpdA; 2-oxoglutarate dehydrogenase E2 component (dihydrolipoamide succinyltransferase): DPQ26_06775.
* D-Glutamate <=> D-Glutamine. D-Glutamine + H2O <=> D-Glutamate + Ammonia (R01579, EC 3.5.1.2). Catalysed by glutaminase: glsA; phosphoribosylformylglycinamidine synthase subunit PurQ / glutaminase: purQ.
* L-Glutamine <=> D-Glutamine (R00579, EC 5.1.1.10). Catalysed by amino-acid racemase: DPQ26_11050, DPQ26_26685.
* 5'-Methylthioadenosine <=> 5'-S-Methyl-5'-thioinosine. 5'-Methylthioadenosine + H2O <=> 5'-S-Methyl-5'-thioinosine + Ammonia (R09660, EC 3.5.4.31). Catalysed by 5-methylthioadenosine/S-adenosylhomocysteine deaminase: DPQ26_09430.
* 2-Hydroxy-6-oxoocta-2,4,7-trienoate <=> 3-Vinylcatechol. 3-Vinylcatechol + Oxygen <=> 2-Hydroxy-6-oxoocta-2,4,7-trienoate (R05404, EC 1.13.11.2). Catalysed by catechol 2,3-dioxygenase: DPQ26_20490, DPQ26_24725.
* 2-Methylpropanoyl-CoA <=> 2-Methylprop-2-enoyl-CoA. 2-Methylpropanoyl-CoA + Acceptor <=> 2-Methylprop-2-enoyl-CoA + Reduced acceptor (R02661, EC 1.3.8.1). Catalysed by butyryl-CoA dehydrogenase: DPQ26_29685.
* (S)-3-Hydroxyisobutyrate <=> (S)-Methylmalonate semialdehyde. (S)-3-Hydroxyisobutyrate + NAD+ <=> (S)-Methylmalonate semialdehyde + NADH + H+ (R05066, EC 1.1.1.31). Catalysed by 3-hydroxyisobutyrate dehydrogenase: DPQ26_11615.
* (S)-Methylmalonate semialdehyde <=> Propanoyl-CoA. (S)-Methylmalonate semialdehyde + CoA + NAD+ <=> Propanoyl-CoA + CO2 + NADH + H+ (R00935, EC 1.2.1.27). Catalysed by malonate-semialdehyde dehydrogenase (acetylating) / methylmalonate-semialdehyde dehydrogenase: mmsA.
* (S)-Methylmalonate semialdehyde <=> Methylmalonate. (S)-Methylmalonate semialdehyde + NAD+ + H2O <=> Methylmalonate + NADH + H+ (R03869, EC 1.2.1.3). Catalysed by aldehyde dehydrogenase (NAD+): DPQ26_06880, DPQ26_15580, DPQ26_20595.
* (S)-Methylmalonate semialdehyde <=> L-3-Aminoisobutanoate. L-3-Aminoisobutanoate + 2-Oxoglutarate <=> (S)-Methylmalonate semialdehyde + L-Glutamate (R04188, EC 2.6.1.22). Catalysed by 4-aminobutyrate aminotransferase / (S)-3-amino-2-methylpropionate transaminase / 5-aminovalerate transaminase: DPQ26_02110.
* 2-Methylpropanoyl-CoA <=> [Dihydrolipoyllysine-residue (2-methylpropanoyl)transferase] S-(2-methylpropanoyl)dihydrolipoyllysine. 2-Methylpropanoyl-CoA + Enzyme N6-(dihydrolipoyl)lysine <=> CoA + [Dihydrolipoyllysine-residue (2-methylpropanoyl)transferase] S-(2-methylpropanoyl)dihydrolipoyllysine (R02662, EC 2.3.1.168). Catalysed by 2-oxoisovalerate dehydrogenase E2 component (dihydrolipoyl transacylase): DPQ26_23725.
* Phenylpyruvate <=> 2-Hydroxyphenylacetate. Phenylpyruvate + Oxygen <=> 2-Hydroxyphenylacetate + CO2 (R01372, EC 1.13.11.27). Catalysed by 4-hydroxyphenylpyruvate dioxygenase: hppD.
* D-Phenylalanine <=> Phenylpyruvate. D-Phenylalanine + 2-Oxoglutarate <=> Phenylpyruvate + D-Glutamate (R01582, EC 2.6.1.21). Catalysed by D-alanine transaminase: dat, DPQ26_29105.
* L-Phenylalanine <=> Phenylpyruvate. L-Phenylalanine + H2O + Oxygen <=> Phenylpyruvate + Ammonia + Hydrogen peroxide (R00689, EC 1.4.3.2). Catalysed by L-amino-acid oxidase: DPQ26_09740, DPQ26_10200.
* 2-Phenylacetamide <=> Phenylacetic acid. 2-Phenylacetamide + H2O <=> Phenylacetic acid + Ammonia (R02540, EC 3.5.1.4). Catalysed by amidase: DPQ26_09725, DPQ26_10420, DPQ26_14230.
* L-Phenylalanine <=> L-Tyrosine. Tetrahydrobiopterin + L-Phenylalanine + Oxygen <=> Dihydrobiopterin + L-Tyrosine + H2O (R01795, EC 1.14.16.1). Catalysed by phenylalanine-4-hydroxylase: DPQ26_24715.
* L-Tyrosine + 3,4-Dihydroxy-L-phenylalanine <=> Dopaquinone. 3,4-Dihydroxy-L-phenylalanine + L-Tyrosine + Oxygen <=> Dopaquinone + 3,4-Dihydroxy-L-phenylalanine + H2O (R02078, EC 1.14.18.1). Catalysed by tyrosinase: DPQ26_13380.
* Itaconate <=> Itaconyl-CoA. ATP + Itaconate + CoA <=> ADP + Orthophosphate + Itaconyl-CoA (R02404, EC 6.2.1.5). Catalysed by succinyl-CoA synthetase alpha subunit: DPQ26_22060; succinyl-CoA synthetase beta subunit: DPQ26_22065.
* Glycerone phosphate <=> Methylglyoxal. Glycerone phosphate <=> Methylglyoxal + Orthophosphate (R01016, EC 4.2.3.3). Catalysed by methylglyoxal synthase: mgsA (DPQ26_08075).
* 2-Deoxy-5-keto-D-gluconic acid 6-phosphate <=> 2-Deoxy-5-keto-D-gluconic acid. 2-Deoxy-5-keto-D-gluconic acid + ATP <=> 2-Deoxy-5-keto-D-gluconic acid 6-phosphate + ADP (R05661, EC 2.7.1.92). Catalysed by 5-dehydro-2-deoxygluconokinase: iolC (DPQ26_13045).
* GTP <=> Guanosine 3'-diphosphate 5'-triphosphate. ATP + GTP <=> AMP + Guanosine 3'-diphosphate 5'-triphosphate (R00429, EC 2.7.6.5). Catalysed by GTP diphosphokinase / guanosine-3',5'-bis(diphosphate) 3'-diphosphatase: DPQ26_24975; GTP pyrophosphokinase: DPQ26_06500, DPQ26_24655.
* Guanosine 3'-diphosphate 5'-triphosphate <=> Guanosine 3',5'-bis(diphosphate). Guanosine 3'-diphosphate 5'-triphosphate + H2O <=> Guanosine 3',5'-bis(diphosphate) + Orthophosphate (R03409, EC 3.6.1.11, 3.6.1.40). Catalysed by exopolyphosphatase / guanosine-5'-triphosphate,3'-diphosphate pyrophosphatase: DPQ26_22875.
* Guanosine 3',5'-bis(diphosphate) <=> GDP. Guanosine 3',5'-bis(diphosphate) + H2O <=> GDP + Diphosphate (R00336, EC 3.1.7.2). Catalysed by GTP diphosphokinase / guanosine-3',5'-bis(diphosphate) 3'-diphosphatase: DPQ26_24975.
* GDP <=> GTP. GTP + Pyruvate <=> GDP + Phosphoenolpyruvate (R00430, EC 2.7.1.40). Catalysed by pyruvate kinase: DPQ26_19470, pyk.
* Guanosine <=> Guanine. Guanosine + H2O <=> Guanine + D-Ribose (R01677, EC 3.2.2.1). Catalysed by purine nucleosidase: DPQ26_15865, DPQ26_16715, DPQ26_20580, DPQ26_28530.
* Guanine <=> GMP. GMP + Diphosphate <=> Guanine + 5-Phospho-alpha-D-ribose 1-diphosphate (R01229, EC 2.4.2.22, 2.4.2.8). Catalysed by hypoxanthine phosphoribosyltransferase: hpt (DPQ26_00440), hpt (DPQ26_27035); xanthine phosphoribosyltransferase: DPQ26_08245.
* Xanthosine <=> Xanthine. Xanthosine + H2O <=> Xanthine + D-Ribose (R02143, EC 3.2.2.1). Catalysed by purine nucleosidase: DPQ26_15865, DPQ26_16715, DPQ26_20580, DPQ26_28530.
* Xanthine <=> Xanthosine 5'-phosphate. Xanthosine 5'-phosphate + Diphosphate <=> Xanthine + 5-Phospho-alpha-D-ribose 1-diphosphate (R02142, EC 2.4.2.22, 2.4.2.8). Catalysed by hypoxanthine phosphoribosyltransferase: hpt; xanthine phosphoribosyltransferase: DPQ26_08245.
* Xanthosine 5'-phosphate <=> Xanthosine. Xanthosine 5'-phosphate + H2O <=> Xanthosine + Orthophosphate (R02719, EC 3.1.3.5). Catalysed by 5'-nucleotidase: DPQ26_23430; 5'-nucleotidase / UDP-sugar diphosphatase: DPQ26_16925.
* Xanthosine <=> Xanthine. Xanthosine + Orthophosphate <=> Xanthine + alpha-D-Ribose 1-phosphate (R02297, EC 2.4.2.1). Catalysed by purine-nucleoside phosphorylase: DPQ26_23360; purine-nucleoside phosphorylase: deoD.
* dGTP <=> dGMP. dGTP + H2O <=> dGMP + Diphosphate (R01855, EC 3.6.1.-). Catalysed by XTP/dITP diphosphohydrolase: DPQ26_25340.
* Deoxyguanosine <=> dGMP. ATP + Deoxyguanosine <=> ADP + dGMP (R01967, EC 2.7.1.113). Catalysed by deoxyguanosine kinase: DPQ26_00125.
* Deoxyguanosine <=> dGMP. dGMP + H2O <=> Deoxyguanosine + Orthophosphate (R01968, EC 3.1.3.5). Catalysed by 5'-nucleotidase: DPQ26_23430; 5'-nucleotidase / UDP-sugar diphosphatase: DPQ26_16925.
* Deoxyguanosine <=> Guanine. Deoxyguanosine + Orthophosphate <=> Guanine + 2-Deoxy-D-ribose 1-phosphate (R01969, EC 2.4.2.1). Catalysed by purine-nucleoside phosphorylase: DPQ26_23360; purine-nucleoside phosphorylase: deoD.
* GTP <=> dGTP. GTP + Formate <=> dGTP + CO2 + H2O (R11633, EC 1.1.98.6). Catalysed by ribonucleoside-triphosphate reductase (formate): DPQ26_18695, DPQ26_20845.
* Dihydrofolate <=> Folate. Dihydrofolate + NAD+ <=> Folate + NADH + H+ (R02235, EC 1.5.1.3). Catalysed by dihydrofolate reductase: DPQ26_11125.
* Folate <=> Tetrahydrofolate. Tetrahydrofolate + 2 NAD+ <=> Folate + 2 NADH + 2 H+ (R00937, EC 1.5.1.3). Catalysed by dihydrofolate reductase: DPQ26_11125.
* Folinic acid <=> 5,10-Methenyltetrahydrofolate. ATP + Folinic acid + H+ <=> ADP + Orthophosphate + 5,10-Methenyltetrahydrofolate (R02301, EC 6.3.3.2). Catalysed by 5-formyltetrahydrofolate cyclo-ligase: DPQ26_24265.
* Tetrahydrofolate <=> 10-Formyltetrahydrofolate. L-Methionyl-tRNA + 10-Formyltetrahydrofolate <=> Tetrahydrofolate + N-Formylmethionyl-tRNA (R03940, EC 2.1.2.9). Catalysed by methionyl-tRNA formyltransferase: DPQ26_22220.
* Tetrahydrofolate <=> 5,10-Methenyltetrahydrofolate. 5'-Phosphoribosylglycinamide + 5,10-Methenyltetrahydrofolate + H2O <=> 5'-Phosphoribosyl-N-formylglycinamide + Tetrahydrofolate (R04326, EC 2.1.2.2). Catalysed by phosphoribosylglycinamide formyltransferase 1: DPQ26_01995.
* Folate <=> Tetrahydrofolate. Tetrahydrofolate + 2 NADP+ <=> Folate + 2 NADPH + 2 H+ (R00940, EC 1.5.1.3). Catalysed by dihydrofolate reductase: DPQ26_11125.
* Dihydrofolate <=> Folate. Dihydrofolate + NADP+ <=> Folate + NADPH + H+ (R02236, EC 1.5.1.3). Catalysed by dihydrofolate reductase: DPQ26_11125.
* L-Methionine <=> 4-Methylthio-2-oxobutanoic acid. L-Methionine + H2O + Oxygen <=> 4-Methylthio-2-oxobutanoic acid + Ammonia + Hydrogen peroxide (R00648, EC 1.4.3.2). Catalysed by L-amino-acid oxidase: DPQ26_09740, DPQ26_10200.
* L-Methionine <=> Methanethiol. O-Acetyl-L-homoserine + Methanethiol <=> L-Methionine + Acetate (R00651, EC 2.5.1.49). Catalysed by O-acetylhomoserine (thiol)-lyase: DPQ26_30005.
* Thiosulfate <=> Sulfite. Thiosulfate + Cyanide ion <=> Sulfite + Thiocyanate (R01931, EC 2.8.1.1). Catalysed by thiosulfate/3-mercaptopyruvate sulfurtransferase: DPQ26_08280.
* Adenosine <=> Adenine. Adenosine + H2O <=> Adenine + D-Ribose (R01245, EC 3.2.2.1). Catalysed by purine nucleosidase: DPQ26_15865, DPQ26_16715, DPQ26_20580, DPQ26_28530.
* Adenosine <=> Adenine. Adenosine + Orthophosphate <=> Adenine + alpha-D-Ribose 1-phosphate (R01561, EC 2.4.2.1). Catalysed by purine-nucleoside phosphorylase: DPQ26_23360; purine-nucleoside phosphorylase: deoD; purine-nucleoside/S-methyl-5'-thioadenosine phosphorylase / adenosine deaminase: pgeF.
* AMP <=> Adenine. AMP + Diphosphate <=> Adenine + 5-Phospho-alpha-D-ribose 1-diphosphate (R00190, EC 2.4.2.7). Catalysed by adenine phosphoribosyltransferase: DPQ26_24980.
* dATP <=> dADP. dATP + Pyruvate <=> dADP + Phosphoenolpyruvate (R01138, EC 2.7.1.40). Catalysed by pyruvate kinase: DPQ26_19470, pyk.
* dADP <=> dAMP. ATP + dAMP <=> ADP + dADP (R01547, EC 2.7.4.3). Catalysed by adenylate kinase: DPQ26_00825.
* dAMP <=> Deoxyadenosine. dAMP + H2O <=> Deoxyadenosine + Orthophosphate (R02088, EC 3.1.3.5). Catalysed by 5'-nucleotidase: DPQ26_23430; 5'-nucleotidase / UDP-sugar diphosphatase: DPQ26_16925.
* Deoxyadenosine <=> Adenine. Deoxyadenosine + Orthophosphate <=> Adenine + 2-Deoxy-D-ribose 1-phosphate (R02557, EC 2.4.2.1). Catalysed by purine-nucleoside phosphorylase: DPQ26_23360; purine-nucleoside phosphorylase: deoD.
* dAMP <=> Deoxyadenosine. ATP + Deoxyadenosine <=> ADP + dAMP (R02089, EC 2.7.1.76). Catalysed by deoxyadenosine/deoxycytidine kinase: DPQ26_00120.
* ATP <=> dATP. ATP + Formate <=> dATP + CO2 + H2O (R11634, EC 1.1.98.6). Catalysed by ribonucleoside-triphosphate reductase (formate): DPQ26_18695, DPQ26_20845.
* Methanesulfonic acid <=> Sulfite. Methanesulfonic acid + Reduced FMN + Oxygen <=> FMN + Sulfite + H2O + Formaldehyde (R10206, EC 1.14.14.34, 1.14.14.5). Catalysed by alkanesulfonate monooxygenase: ssuD (DPQ26_15970).
* L-Methionine <=> Methanethiol. L-Methionine + H2O <=> Methanethiol + Ammonia + 2-Oxobutanoate (R00654, EC 4.4.1.11). Catalysed by methionine-gamma-lyase: DPQ26_26160.
* L-Methionine <=> L-Methionine S-oxide. L-Methionine + Thioredoxin disulfide + H2O <=> L-Methionine S-oxide + Thioredoxin (R02025, EC 1.8.4.14). Catalysed by L-methionine (R)-S-oxide reductase: DPQ26_26155.
* Cob(I)yrinate a,c diamide <=> Adenosyl cobyrinate a,c diamide. Cob(I)yrinate a,c diamide + ATP <=> Adenosyl cobyrinate a,c diamide + Triphosphate (R05220, EC 2.5.1.17). Catalysed by cob(I)alamin adenosyltransferase: DPQ26_07800.
* 1-(5'-Phosphoribosyl)-5-amino-4-imidazolecarboxamide <=> 5-Amino-4-imidazolecarboxyamide. 1-(5'-Phosphoribosyl)-5-amino-4-imidazolecarboxamide + Diphosphate <=> 5-Amino-4-imidazolecarboxyamide + 5-Phospho-alpha-D-ribose 1-diphosphate (R04378, EC 2.4.2.7). Catalysed by adenine phosphoribosyltransferase: DPQ26_24980.
* Inosine <=> Hypoxanthine. Inosine + H2O <=> Hypoxanthine + D-Ribose (R01770, EC 3.2.2.1). Catalysed by purine nucleosidase: DPQ26_15865, DPQ26_16715, DPQ26_20580, DPQ26_28530.
* Hypoxanthine <=> Adenine. Adenine + H2O <=> Hypoxanthine + Ammonia (R01244, EC 3.5.4.2). Catalysed by adenine deaminase: DPQ26_16435.
* Hypoxanthine <=> Deoxyinosine. Deoxyinosine + Orthophosphate <=> Hypoxanthine + 2-Deoxy-D-ribose 1-phosphate (R02748, EC 2.4.2.1). Catalysed by purine-nucleoside phosphorylase: DPQ26_23360; purine-nucleoside phosphorylase: deoD.
* IMP <=> Hypoxanthine. IMP + Diphosphate <=> Hypoxanthine + 5-Phospho-alpha-D-ribose 1-diphosphate (R01132, EC 2.4.2.8). Catalysed by hypoxanthine phosphoribosyltransferase: hpt.
* IMP <=> GMP. IMP + Ammonia + NADP+ <=> GMP + NADPH + H+ (R01134, EC 1.7.1.7). Catalysed by GMP reductase: guaC (DPQ26_30265).
* Dimethylallyl diphosphate <=> tRNA containing 6-isopentenyladenosine. Dimethylallyl diphosphate + tRNA adenine <=> Diphosphate + tRNA containing 6-isopentenyladenosine (R01122, EC 2.5.1.75). Catalysed by tRNA dimethylallyltransferase: miaA (DPQ26_21425).
* 3-Methyl-2-oxobutanoic acid <=> L-Valine. L-Valine + H2O + NAD+ <=> 3-Methyl-2-oxobutanoic acid + Ammonia + NADH + H+ (R01434, EC 1.4.1.9). Catalysed by leucine dehydrogenase: DPQ26_23750.
* 3-Methyl-2-oxobutanoic acid <=> [Dihydrolipoyllysine-residue (2-methylpropanoyl)transferase] S-(2-methylpropanoyl)dihydrolipoyllysine. 3-Methyl-2-oxobutanoic acid + Enzyme N6-(lipoyl)lysine <=> [Dihydrolipoyllysine-residue (2-methylpropanoyl)transferase] S-(2-methylpropanoyl)dihydrolipoyllysine + CO2 (R01701, EC 1.2.4.4). Catalysed by 2-oxoisovalerate dehydrogenase E1 component subunit alpha: DPQ26_23735; 2-oxoisovalerate dehydrogenase E1 component subunit beta: DPQ26_23730.
* 2-Oxobutanoate <=> Propanoyl-CoA. 2-Oxobutanoate + CoA <=> Propanoyl-CoA + Formate (R06987, EC 2.3.1.54). Catalysed by formate C-acetyltransferase: pflB.
* 2-Oxobutanoate <=> 2-(alpha-Hydroxypropyl)thiamine diphosphate. 2-Oxobutanoate + Thiamin diphosphate <=> 2-(alpha-Hydroxypropyl)thiamine diphosphate + CO2 (R10996, EC 1.2.4.4). Catalysed by 2-oxoisovalerate dehydrogenase E1 component subunit alpha: DPQ26_23735; 2-oxoisovalerate dehydrogenase E1 component subunit beta: DPQ26_23730.
* 2-(alpha-Hydroxypropyl)thiamine diphosphate <=> Enzyme N6-(S-propyldihydrolipoyl)lysine. 2-(alpha-Hydroxypropyl)thiamine diphosphate + Enzyme N6-(lipoyl)lysine <=> Enzyme N6-(S-propyldihydrolipoyl)lysine + Thiamin diphosphate (R10997, EC 1.2.4.4). Catalysed by 2-oxoisovalerate dehydrogenase E1 component subunit alpha: DPQ26_23735; 2-oxoisovalerate dehydrogenase E1 component subunit beta: DPQ26_23730.
* (S)-3-Methyl-2-oxopentanoic acid <=> L-Isoleucine. L-Isoleucine + NAD+ + H2O <=> (S)-3-Methyl-2-oxopentanoic acid + Ammonia + NADH + H+ (R02196, EC 1.4.1.9). Catalysed by leucine dehydrogenase: DPQ26_23750.
* (S)-3-Methyl-2-oxopentanoic acid <=> [Dihydrolipoyllysine-residue (2-methylpropanoyl)transferase] S-(2-methylbutanoyl)dihydrolipoyllysine. (S)-3-Methyl-2-oxopentanoic acid + Enzyme N6-(lipoyl)lysine <=> [Dihydrolipoyllysine-residue (2-methylpropanoyl)transferase] S-(2-methylbutanoyl)dihydrolipoyllysine + CO2 (R04225, EC 1.2.4.4). Catalysed by 2-oxoisovalerate dehydrogenase E1 component subunit alpha: DPQ26_23735; 2-oxoisovalerate dehydrogenase E1 component subunit beta: DPQ26_23730.
* (S)-2-Methylbutanoyl-CoA <=> [Dihydrolipoyllysine-residue (2-methylpropanoyl)transferase] S-(2-methylbutanoyl)dihydrolipoyllysine. (S)-2-Methylbutanoyl-CoA + Enzyme N6-(dihydrolipoyl)lysine <=> CoA + [Dihydrolipoyllysine-residue (2-methylpropanoyl)transferase] S-(2-methylbutanoyl)dihydrolipoyllysine (R03174, EC 2.3.1.168). Catalysed by 2-oxoisovalerate dehydrogenase E2 component (dihydrolipoyl transacylase): DPQ26_23725.
* D-Fructose 1-phosphate <=> Glycerone phosphate. D-Fructose 1-phosphate <=> Glycerone phosphate + D-Glyceraldehyde (R02568, EC 4.1.2.13). Catalysed by fructose-bisphosphate aldolase, class II: DPQ26_13065, DPQ26_29655.
* D-Fructose 1-phosphate <=> D-Fructose 1,6-bisphosphate. ATP + D-Fructose 1-phosphate <=> ADP + D-Fructose 1,6-bisphosphate (R13203, EC 2.7.1.56). Catalysed by 1-phosphofructokinase: pfkB (DPQ26_21445).
* D-Mannose <=> D-Mannose 6-phosphate. Protein N(pi)-phospho-L-histidine + D-Mannose <=> Protein histidine + D-Mannose 6-phosphate (R02630, EC 2.7.1.191). Catalysed by mannose PTS system EIIAB component: DPQ26_14860; mannose PTS system EIIC component: DPQ26_14855; mannose PTS system EIID component: DPQ26_14850; mannose PTS system EIIBCA component: DPQ26_18100.
* D-Fructose <=> D-Fructose 1-phosphate. Protein N(pi)-phospho-L-histidine + D-Fructose <=> Protein histidine + D-Fructose 1-phosphate (R03232, EC 2.7.1.202). Catalysed by fructose PTS system EIIBC or EIIC component: DPQ26_21440.
* beta-D-Glucose <=> beta-D-Glucose 6-phosphate. ATP + beta-D-Glucose <=> ADP + beta-D-Glucose 6-phosphate (R01600, EC 2.7.1.2). Catalysed by glucokinase: DPQ26_24255.
* alpha-D-Glucose <=> Dextrin. Dextrin + H2O <=> D-Glucose + Dextrin (R01791, EC 3.2.1.10). Catalysed by oligo-1,6-glucosidase: DPQ26_22975.
* alpha-D-Glucose 6-phosphate <=> alpha-D-Glucose. Protein N(pi)-phospho-L-histidine + D-Glucose <=> Protein histidine + alpha-D-Glucose 6-phosphate (R02738, EC 2.7.1.199). Catalysed by sugar PTS system EIIA component: DPQ26_29570; glucose PTS system EIICBA or EIICB component: DPQ26_23160.
* CTP <=> CMP. CTP + H2O <=> CMP + Diphosphate (R00515, EC 3.6.1.-). Catalysed by nucleoside triphosphate pyrophosphatase: DPQ26_25210.
* CMP <=> Cytidine. CMP + H2O <=> Cytidine + Orthophosphate (R00511, EC 3.1.3.5). Catalysed by 5'-nucleotidase: DPQ26_23430; 5'-nucleotidase / UDP-sugar diphosphatase: DPQ26_16925.
* Cytidine <=> Uridine. Cytidine + H2O <=> Uridine + Ammonia (R01878, EC 3.5.4.5). Catalysed by cytidine deaminase: DPQ26_09545, DPQ26_24435.
* Cytidine <=> Cytosine. Cytidine + Orthophosphate <=> Cytosine + alpha-D-Ribose 1-phosphate (R02296, EC 2.4.2.2). Catalysed by pyrimidine-nucleoside phosphorylase: DPQ26_09540, DPQ26_23355.
* CMP <=> Cytidine. ATP + Cytidine <=> ADP + CMP (R00513, EC 2.7.1.48). Catalysed by uridine kinase: DPQ26_16355, DPQ26_16655, DPQ26_17105, DPQ26_24835.
* CMP <=> Cytidine. UTP + Cytidine <=> UDP + CMP (R00516). Catalysed by uridine kinase: DPQ26_16355, DPQ26_16655, DPQ26_17105, DPQ26_24835.
* CMP <=> Cytidine. GTP + Cytidine <=> GDP + CMP (R00517, EC 2.7.1.48). Catalysed by uridine kinase: DPQ26_16355, DPQ26_16655, DPQ26_17105, DPQ26_24835.
* CMP <=> Cytidine. dATP + Cytidine <=> dADP + CMP (R01548). Catalysed by uridine kinase: DPQ26_16355, DPQ26_16655, DPQ26_17105, DPQ26_24835.
* CMP <=> Cytidine. dGTP + Cytidine <=> dGDP + CMP (R02091). Catalysed by uridine kinase: DPQ26_16355, DPQ26_16655, DPQ26_17105, DPQ26_24835.
* CMP <=> Cytidine. dCTP + Cytidine <=> dCDP + CMP (R02371). Catalysed by uridine kinase: DPQ26_16355, DPQ26_16655, DPQ26_17105, DPQ26_24835.
* CMP <=> Cytidine. dUTP + Cytidine <=> dUDP + CMP (R02372). Catalysed by uridine kinase: DPQ26_16355, DPQ26_16655, DPQ26_17105, DPQ26_24835.
* CDP <=> CMP. ATP + CMP <=> ADP + CDP (R00512, EC 2.7.4.25). Catalysed by CMP/dCMP kinase: DPQ26_07890.
* dUDP <=> dUMP. ATP + dUMP <=> ADP + dUDP (R02098, EC 2.7.4.9). Catalysed by dTMP kinase: DPQ26_00260.
* dUMP <=> dCMP. dCMP + H2O <=> dUMP + Ammonia (R01663, EC 3.5.4.12). Catalysed by dCMP deaminase: DPQ26_24565.
* dUTP <=> UTP. UTP + Formate <=> dUTP + CO2 + H2O (R11635, EC 1.1.98.6). Catalysed by ribonucleoside-triphosphate reductase (formate): DPQ26_18695, DPQ26_20845.
* CTP <=> dCTP. CTP + Formate <=> dCTP + CO2 + H2O (R11636, EC 1.1.98.6). Catalysed by ribonucleoside-triphosphate reductase (formate): DPQ26_18695, DPQ26_20845.
* L-Lysine <=> (3S)-3,6-Diaminohexanoate (R00461, EC 5.4.3.2). Catalysed by lysine 2,3-aminomutase: ablA (DPQ26_11420).
* D-Lysine <=> 6-Amino-2-oxohexanoate. D-Lysine + 2-Oxo acid <=> 6-Amino-2-oxohexanoate + D-Amino acid (R02851, EC 2.6.1.21). Catalysed by D-alanine transaminase: dat, DPQ26_29105.
* L-Serine <=> D-Serine (R00589, EC 5.1.1.10). Catalysed by amino-acid racemase: DPQ26_11050, DPQ26_26685.
* D-Serine <=> Pyruvate. D-Serine <=> Pyruvate + Ammonia (R00221, EC 4.3.1.18). Catalysed by D-serine dehydratase: DPQ26_09085.
* L-Serine <=> Dehydroalanine. L-Serine <=> Dehydroalanine + H2O (R00590, EC 4.3.1.17). Catalysed by L-serine dehydratase: sdaAA, sdaAB.
* L-Serine <=> 5,10-Methylenetetrahydromethanopterin. L-Serine + 5,6,7,8-Tetrahydromethanopterin <=> 5,10-Methylenetetrahydromethanopterin + Glycine + H2O (R09099, EC 2.1.2.1). Catalysed by glycine hydroxymethyltransferase: DPQ26_29550.
* Chitin <=> N-Acetyl-D-glucosamine. Chitin + H2O <=> N-Acetyl-D-glucosamine + Chitin (R01206, EC 3.2.1.14). Catalysed by chitinase: DPQ26_02470, DPQ26_21480.
* Chitin <=> Chitobiose. Chitin + H2O <=> Chitobiose + Chitin (R02334, EC 3.2.1.14). Catalysed by chitinase: DPQ26_02470, DPQ26_21480.
* Uroporphyrinogen I <=> Coproporphyrinogen I. Uroporphyrinogen I <=> Coproporphyrinogen I + 4 CO2 (R04972, EC 4.1.1.37). Catalysed by uroporphyrinogen decarboxylase: DPQ26_05795.
* Heme <=> Heme O. Heme + H2O + trans,trans-Farnesyl diphosphate <=> Heme O + Diphosphate (R07411, EC 2.5.1.141). Catalysed by heme o synthase: DPQ26_22615.
* L-Proline <=> Hydroxyproline. L-Proline + 2-Oxoglutarate + Oxygen <=> Hydroxyproline + Succinate + CO2 (R01252, EC 1.14.11.2). Catalysed by prolyl 4-hydroxylase: DPQ26_24120.
* Hydroxyproline <=> L-1-Pyrroline-3-hydroxy-5-carboxylate. Hydroxyproline + NAD+ <=> L-1-Pyrroline-3-hydroxy-5-carboxylate + NADH + H+ (R03291, EC 1.5.1.2). Catalysed by pyrroline-5-carboxylate reductase: DPQ26_01455, DPQ26_16280, DPQ26_23605.
* Hydroxyproline <=> L-1-Pyrroline-3-hydroxy-5-carboxylate. Hydroxyproline + NADP+ <=> L-1-Pyrroline-3-hydroxy-5-carboxylate + NADPH + H+ (R03293, EC 1.5.1.2). Catalysed by pyrroline-5-carboxylate reductase: DPQ26_01455, DPQ26_16280, DPQ26_23605.
* L-Proline <=> D-Proline (R01255, EC 5.1.1.4). Catalysed by proline racemase: DPQ26_04730, DPQ26_15595.
